Starch and sucrose metabolism - Escherichia coli KO11FL
KEGG pathway ekf00500
Organism: Escherichia coli KO11FL (Prokaryotes > Bacteria > Enterobacteria > Escherichia)
Derived from the reference map by orthology, which does not show that the pathway is active here.
Class: Metabolism > Carbohydrate metabolism

[Glycogen biosynthesis, glucose-1P => glycogen/starch (module M00854, complete in this genome)]
(1) D-Glucose 1-phosphate => UDP-glucose. UTP + D-Glucose 1-phosphate <=> Diphosphate + UDP-glucose (R00289, EC 2.7.7.9). Catalysed by UTP--glucose-1-phosphate uridylyltransferase: galU (KO11_16635), galF (KO11_12600).
(2) UDP-glucose => Amylose. Reaction R00292. No gene is listed for this step.
(3) From the substrate of step 1: D-Glucose 1-phosphate => ADP-glucose. ATP + D-Glucose 1-phosphate <=> Diphosphate + ADP-glucose (R00948, EC 2.7.7.27). Catalysed by glucose-1-phosphate adenylyltransferase: glgC (KO11_05615).
(4) ADP-glucose => Amylose. ADP-glucose + Amylose <=> ADP + Amylose (R02421, EC 2.4.1.21). Catalysed by starch synthase: glgA (KO11_05620).
(5) Amylose <=> Starch (R02110, EC 2.4.1.18). Catalysed by 1,4-alpha-glucan branching enzyme: glgB (KO11_05605).

[Glycogen degradation, glycogen => glucose-6P (module M00855, complete in this genome)]
(1) Starch => D-Glucose 1-phosphate. Starch + Orthophosphate <=> Amylose + D-Glucose 1-phosphate (R02111, EC 2.4.1.1). Catalysed by glycogen phosphorylase: glgP (KO11_05625), malP_1 (KO11_05700); 4-alpha-glucanotransferase: malQ (KO11_05705); glycogen debranching enzyme: glgX (KO11_05610).
(2) D-Glucose 1-phosphate <=> D-Glucose 6-phosphate (R08639, EC 5.4.2.2). Catalysed by phosphoglucomutase: pgm (KO11_20280).

[Further reactions]
  D-Glucose => D-Glucose 6-phosphate. ATP + D-Glucose <=> ADP + D-Glucose 6-phosphate (R00299, EC 2.7.1.2). Catalysed by glucokinase: glk (KO11_10820).
  alpha,alpha-Trehalose => D-Glucose. alpha,alpha-Trehalose + H2O <=> 2 D-Glucose (R00010, EC 3.2.1.28). Catalysed by alpha,alpha-trehalase: treF (KO11_05170), treA (KO11_16840).
  beta-D-Glucose 1-phosphate <=> D-Glucose 6-phosphate (R11310, EC 5.4.2.6). Catalysed by beta-phosphoglucomutase: ycjU (KO11_16225).
  D-Glucose 6-phosphate <=> D-Fructose 6-phosphate (R00771, EC 5.3.1.9). Catalysed by glucose-6-phosphate isomerase: pgi (KO11_02250).
  UDP-glucose + D-Glucose 6-phosphate => alpha,alpha'-Trehalose 6-phosphate. UDP-glucose + alpha-D-Glucose 6-phosphate <=> UDP + alpha,alpha'-Trehalose 6-phosphate (R02737, EC 2.4.1.15). Catalysed by trehalose 6-phosphate synthase: otsA (KO11_13225).
  alpha,alpha'-Trehalose 6-phosphate => D-Glucose + D-Glucose 6-phosphate. H2O + alpha,alpha'-Trehalose 6-phosphate <=> D-Glucose + D-Glucose 6-phosphate (R00837, EC 3.2.1.93). Catalysed by trehalose-6-phosphate hydrolase: treC (KO11_22830).
  alpha,alpha'-Trehalose 6-phosphate => alpha,alpha-Trehalose. alpha,alpha'-Trehalose 6-phosphate + H2O <=> alpha,alpha-Trehalose + Orthophosphate (R02778, EC 3.1.3.12). Catalysed by trehalose 6-phosphate phosphatase: otsB (KO11_13220).
  alpha,alpha-Trehalose => alpha,alpha'-Trehalose 6-phosphate. alpha,alpha-Trehalose + Protein N(pi)-phospho-L-histidine <=> alpha,alpha'-Trehalose 6-phosphate + Protein histidine (R02780, EC 2.7.1.201). Catalysed by sugar PTS system EIIA component: crr (KO11_10725); trehalose PTS system EIIBC or EIIBCA component: treB (KO11_22835).
  Cellobiose => D-Glucose. Cellobiose + H2O <=> 2 D-Glucose (R00306, EC 3.2.1.21). Catalysed by beta-glucosidase: bglX (KO11_11965).
  Cellobiose => 6-Phospho-beta-D-glucosyl-(1,4)-D-glucose. Protein N(pi)-phospho-L-histidine + Cellobiose <=> Protein histidine + 6-Phospho-beta-D-glucosyl-(1,4)-D-glucose (R11172, EC 2.7.1.205). Catalysed by cellobiose PTS system EIIA component: chbA (KO11_14055); cellobiose PTS system EIIB component: chbB (KO11_14045); cellobiose PTS system EIIC component: chbC (KO11_14050).
  6-Phospho-beta-D-glucosyl-(1,4)-D-glucose => D-Glucose 6-phosphate + D-Glucose. 6-Phospho-beta-D-glucosyl-(1,4)-D-glucose + H2O <=> D-Glucose + D-Glucose 6-phosphate (R00839, EC 3.2.1.86). Catalysed by 6-phospho-beta-glucosidase: chbF (KO11_14065); 6-phospho-beta-glucosidase: bglB (KO11_03650), bglA (KO11_08260), ascB (KO11_09435), bcgA (KO11_15500).
  Cellodextrin => Cellobiose + D-Glucose. Cellodextrin + (n-2) H2O <=> (n-2) D-Glucose + Cellobiose (R02887, EC 3.2.1.21). Catalysed by beta-glucosidase: bglX.
  Starch <=> Dextrin + Maltose (R02112, EC 3.2.1.1). Catalysed by alpha-amylase: malS (KO11_04865), amyA (KO11_13090).
  Maltose => D-Glucose. Maltose + H2O <=> 2 D-Glucose (R00028, EC 3.2.1.20). Catalysed by alpha-glucosidase: malZ (KO11_21590).
  Maltose => Maltose 6'-phosphate. Protein N(pi)-phospho-L-histidine + Maltose <=> Protein histidine + Maltose 6'-phosphate (R04111, EC 2.7.1.208). Catalysed by alpha-glucoside PTS system EIICB component: glvC (KO11_03445); sugar PTS system EIIA component: crr; maltose/glucose PTS system EIICB component: malX (KO11_14645).
  Maltose => D-Glucose + Amylose. Amylose + n D-Glucose <=> n Maltose (R05196, EC 2.4.1.25). Catalysed by 4-alpha-glucanotransferase: malQ.
  Maltodextrin => Maltose. Maltodextrin + H2O <=> Maltose (R11262, EC 3.2.1.1). Catalysed by alpha-amylase: malS, amyA.
  Sucrose => D-Glucose + D-Fructose. Sucrose + H2O <=> D-Fructose + D-Glucose (R00801, EC 3.2.1.20, 3.2.1.26). Catalysed by alpha-glucosidase: malZ; beta-fructofuranosidase: cscA (KO11_10945).
  D-Fructose => D-Fructose 6-phosphate. ATP + D-Fructose <=> ADP + D-Fructose 6-phosphate (R00760, EC 2.7.1.4). Catalysed by fructokinase: cscK (KO11_10950), mak (KO11_21630).
  Sucrose 6-phosphate => D-Fructose + D-Glucose 6-phosphate. Sucrose 6-phosphate + H2O <=> D-Fructose + D-Glucose 6-phosphate (R03921, EC 3.2.1.26). Catalysed by beta-fructofuranosidase: cscA.
  UDP-glucose => Cellulose. UDP-glucose + Cellulose <=> UDP + Cellulose (R02889, EC 2.4.1.12). Catalysed by cellulose synthase (UDP-forming): bcsA (KO11_05100).
  beta-D-Glucoside => D-Glucose. beta-D-Glucoside + H2O <=> D-Glucose + ROH (R03527, EC 3.2.1.21). Catalysed by beta-glucosidase: bglX.

[Modules complete in this genome]
  Glycogen degradation, glycogen => glucose-6P (M00855)
  Glycogen biosynthesis, glucose-1P => glycogen/starch (M00854)
